One subsystem of AGORA2 Escherichia coli 2534 86, a genome-scale metabolic model of Escherichia coli 2534 86, version 2.01: 3 reactions and 2 genes.

reaction | equation | compartment | EC | gene rule | PMID
6, 7-Dihydropteridine Reductase | 6,7-dihydrobiopterin + H+ + NADH -> NAD+ + 5,6,7,8-tetrahydrobiopterin | cytosol | 1.5.1.34 | EC253486_RS19745 | -
GTP Cyclohydrolase I | GTP + H2O -> 7,8-dihydroneopterin 3-triphosphate(4-) + Formate + H+ | cytosol | 3.5.4.16 | 754079.3.3132_1.peg | -
NADPH:6, 7-Dihydropteridine Oxidoreductase Ec:1.5.1.34 | 6,7-dihydrobiopterin + H+ + NADPH -> NADP+ + 5,6,7,8-tetrahydrobiopterin | cytosol | - | EC253486_RS19745 | -

Subsystem: Tetrahydrobiopterin metabolism